One subsystem of 16bestgem Phytophthora infestans, a genome-scale metabolic model of Phytophthora infestans: 3 reactions and 33 genes.

1. N-acylsphingosine amidohydrolase
   a sphingosine ceramide + H2O => sphingosine + a fatty acid  (cytosol)
   Genes: (PITG_10138T0 and PITG_10139T0) or (PITG_04297T0) or (PITG_00324T0) or (PITG_05779T0) or (PITG_05770T0)

2. rxn01411
   sphingosine + ATP => H+ + sphingosine 1-phosphate + ADP  (cytosol)
   Genes: (PITG_19884T0) or (PITG_13545T0) or (PITG_13546T0 and PITG_19886T0) or (PITG_19886T0) or (PITG_13546T0) or (PITG_19809T0) or (PITG_02272T0)

3. Palmitate:CoA ligase (AMP-forming)
   palmitate + coenzyme A + ATP => palmitoyl-CoA + diphosphate + AMP  (cytosol)
   Genes: (PITG_13682T0) or (PITG_11274T0 and PITG_08744T0) or (PITG_06430T0) or (PITG_01295T0) or (PITG_01988T0 and PITG_11274T0 and PITG_02000T0 and PITG_08744T0) or (PITG_06566T0 and PITG_11656T0 and PITG_06570T0 and PITG_06574T0 and PITG_11655T0) or (PITG_13887T0 and PITG_13888T0 and PITG_12534T0 and PITG_04882T0 and PITG_01839T0 and PITG_13889T0) or (PITG_08744T0) or (PITG_10034T0) or (PITG_06574T0 and PITG_06570T0) or (PITG_11656T0 and PITG_11655T0 and PITG_06566T0) or (PITG_01988T0 and PITG_02000T0) or (PITG_11274T0) or (PITG_14181T0) or (PITG_06627T0)

Subsystem: sphingosine and sphingosine-1-phosphate metabolism